Glutathione metabolism in Streptococcus pneumoniae serotype A19 (strain TCH8431)
Subsystem of Path2Models BMID000000140896, a genome-scale metabolic model of Streptococcus pneumoniae serotype A19 (strain TCH8431). It holds 10 reactions and 11 genes.
The model assigns no subsystems; reactions are grouped by the KEGG pathway of their KEGG reaction, so a group may be only a fragment of its pathway. Arrows are two-way because the pipeline did not curate directions.

1. 6-phospho-D-gluconate:NADP+ 2-oxidoreductase (decarboxylating), EC 1.1.1.-, 1.1.1.44
   CO(2) + D-ribulose 5-phosphate(2-) + NADPH <=> 6-phosphonatooxy-D-gluconate + NADP(+)  (intracellular)
   Genes: HMPREF0837_10672 or MetaCyc_GH2H_703_MONOMER

2. D-glucose-6-phosphate:NADP+ 1-oxidoreductase, EC 1.1.1.49
   H(+) + 6-O-phosphono-D-glucono-1,5-lactone + NADPH <=> NADP(+) + beta-D-glucose 6-phosphate(2-)  (intracellular)
   Genes: HMPREF0837_11258 or MetaCyc_GH2H_1292_MONOMER

3. glutathione:NADP+ oxidoreductase, EC 1.6.4.2, 1.8.1.7
   H(+) + glutathione disulfide(2-) + NADPH <=> NADP(+) + 2 glutathione  (intracellular)
   Genes: HMPREF0837_11709 or MetaCyc_GH2H_1748_MONOMER

4. glutathione:hydrogen-peroxide oxidoreductase, EC 1.11.1.9
   hydrogen peroxide + 2 glutathione <=> glutathione disulfide(2-) + 2 H2O  (intracellular)
   Genes: HMPREF0837_10615 or MetaCyc_GH2H_645_MONOMER

5. glutathione:lipid-hydroperoxide oxidoreductase, EC 1.11.1.12
   lipid + glutathione disulfide(2-) + 2 H2O <=> alkyl hydroperoxide + 2 glutathione  (intracellular)
   Genes: MetaCyc_GH2H_645_MONOMER

6. S-adenosylmethioninamine:spermidine 3-aminopropyltransferase, EC 2.5.1.16, 2.5.1.22
   H(+) + 5'-S-methyl-5'-thioadenosine + spermine(4+) <=> spermidine(3+) + S-adenosylmethioninaminium  (intracellular)
   Genes: HMPREF0837_11567 or MetaCyc_GH2H_1602_MONOMER

7. S-adenosylmethioninamine:putrescine 3-aminopropyltransferase, EC 2.5.1.16
   H(+) + spermidine(3+) + 5'-S-methyl-5'-thioadenosine <=> putrescine + S-adenosylmethioninaminium  (intracellular)
   Genes: HMPREF0837_11567 or MetaCyc_GH2H_1602_MONOMER

8. S-adenosylmethioninamine:cadaverine 3-aminopropyltransferase, EC 2.5.1.16
   H(+) + 5'-S-methyl-5'-thioadenosine + aminopropylcadaverine <=> S-adenosylmethioninaminium + cadaverine  (intracellular)
   Genes: HMPREF0837_11567

9. R04951, EC 3.4.11.1, 3.4.11.2, 3.4.11.23, 3.4.13.-
   H2O + R-S-Cysteinylglycine <=> S-alkyl-L-cysteine + glycine  (intracellular)
   Genes: HMPREF0837_11695

10. L-cysteinylglycine dipeptidase, EC 3.4.11.1, 3.4.11.2, 3.4.11.23, 3.4.13.-, 3.4.13.18, 3.4.13.3
   H2O + L-cysteinylglycine <=> glycine + L-cysteine zwitterion  (intracellular)
   Genes: HMPREF0837_11695

Genes: HMPREF0837_10672, MetaCyc_GH2H_703_MONOMER, HMPREF0837_11258, MetaCyc_GH2H_1292_MONOMER, HMPREF0837_11567, MetaCyc_GH2H_1602_MONOMER, HMPREF0837_11695, HMPREF0837_10615, MetaCyc_GH2H_645_MONOMER, HMPREF0837_11709, MetaCyc_GH2H_1748_MONOMER